A KEGG organism pathway
Organism: Saccharolobus islandicus LAL14/1 (Prokaryotes > Archaea > Thermoproteota > Saccharolobus) (part 1 of 2)
The steps and any description are KEGG's general ones. This genome's genes are matched to them by orthology.

## Reaction sequence 1
Step 1: Phosphoenolpyruvate + D-Erythrose 4-phosphate <=> 2-Dehydro-3-deoxy-D-arabino-heptonate 7-phosphate. Phosphoenolpyruvate + D-Erythrose 4-phosphate + H2O <=> 2-Dehydro-3-deoxy-D-arabino-heptonate 7-phosphate + Orthophosphate (R01826, EC 2.5.1.54). Catalysed by 3-deoxy-7-phosphoheptulonate synthase: SiL_1688.
Step 2: 2-Dehydro-3-deoxy-D-arabino-heptonate 7-phosphate <=> 3-Dehydroquinate. 2-Dehydro-3-deoxy-D-arabino-heptonate 7-phosphate <=> 3-Dehydroquinate + Orthophosphate (R03083, EC 4.2.3.4). Catalysed by 3-dehydroquinate synthase: SiL_1687.
Step 3: 3-Dehydroquinate <=> 3-Dehydroshikimate. 3-Dehydroquinate <=> 3-Dehydroshikimate + H2O (R03084, EC 4.2.1.10). Catalysed by 3-dehydroquinate dehydratase I: SiL_1682.
Step 4: 3-Dehydroshikimate <=> Shikimate. Shikimate + NADP+ <=> 3-Dehydroshikimate + NADPH + H+ (R02413, EC 1.1.1.25). Catalysed by shikimate dehydrogenase: SiL_1686.
Step 5: Shikimate <=> Shikimate 3-phosphate. ATP + Shikimate <=> ADP + Shikimate 3-phosphate (R02412, EC 2.7.1.71). Catalysed by shikimate kinase: SiL_1684.
Step 6: Shikimate 3-phosphate <=> 5-O-(1-Carboxyvinyl)-3-phosphoshikimate. Phosphoenolpyruvate + Shikimate 3-phosphate <=> Orthophosphate + 5-O-(1-Carboxyvinyl)-3-phosphoshikimate (R03460, EC 2.5.1.19). Catalysed by 3-phosphoshikimate 1-carboxyvinyltransferase: SiL_1683.
Step 7: 5-O-(1-Carboxyvinyl)-3-phosphoshikimate <=> Chorismate. 5-O-(1-Carboxyvinyl)-3-phosphoshikimate <=> Chorismate + Orthophosphate (R01714, EC 4.2.3.5). Catalysed by chorismate synthase: SiL_1685.

## Reaction sequence 2
Step 1: Acetyl-CoA <=> Acetoacetyl-CoA. 2 Acetyl-CoA <=> CoA + Acetoacetyl-CoA (R00238, EC 2.3.1.16, 2.3.1.9). Catalysed by acetyl-CoA C-acetyltransferase: SiL_0166, SiL_0749, SiL_0750, SiL_1463, SiL_2285, SiL_2456, SiL_2528; acetyl-CoA acyltransferase: SiL_0278.
Step 2: Acetoacetyl-CoA + Acetyl-CoA <=> (S)-3-Hydroxy-3-methylglutaryl-CoA. (S)-3-Hydroxy-3-methylglutaryl-CoA + CoA <=> Acetyl-CoA + H2O + Acetoacetyl-CoA (R01978, EC 2.3.3.10). Catalysed by hydroxymethylglutaryl-CoA synthase: SiL_1464.
Step 3: (S)-3-Hydroxy-3-methylglutaryl-CoA <=> (R)-Mevalonate. (R)-Mevalonate + CoA + 2 NADP+ <=> (S)-3-Hydroxy-3-methylglutaryl-CoA + 2 NADPH + 2 H+ (R02082, EC 1.1.1.34). Catalysed by hydroxymethylglutaryl-CoA reductase (NADPH): SiL_1461.
Step 4: (R)-Mevalonate <=> (R)-5-Phosphomevalonate. ATP + (R)-Mevalonate <=> ADP + (R)-5-Phosphomevalonate (R02245, EC 2.7.1.36). Catalysed by mevalonate kinase: SiL_1611.
Step 5: (R)-5-Phosphomevalonate <=> (R)-5-Diphosphomevalonate. ATP + (R)-5-Phosphomevalonate <=> ADP + (R)-5-Diphosphomevalonate (R03245, EC 2.7.4.2). Catalysed by phosphomevalonate kinase: SiL_2213.
Step 6: (R)-5-Diphosphomevalonate <=> Isopentenyl diphosphate. ATP + (R)-5-Diphosphomevalonate <=> ADP + Orthophosphate + Isopentenyl diphosphate + CO2 (R01121, EC 4.1.1.33). Catalysed by diphosphomevalonate decarboxylase: SiL_2212.
Step 7: Isopentenyl diphosphate <=> Dimethylallyl diphosphate (R01123, EC 5.3.3.2). Catalysed by isopentenyl-diphosphate Delta-isomerase: SiL_1910.

## Reaction sequence 3
Step 1: Chorismate <=> Anthranilate. Chorismate + Ammonia <=> Anthranilate + Pyruvate + H2O (R00985, EC 4.1.3.27). Catalysed by anthranilate synthase component I: SiL_1187; anthranilate synthase component II: SiL_1186. Alternatively: Chorismate + L-Glutamine <=> Anthranilate + Pyruvate + L-Glutamate (R00986, EC 4.1.3.27). Catalysed by anthranilate synthase component I: SiL_1187; anthranilate synthase component II: SiL_1186.
Step 2: Anthranilate <=> N-(5-Phospho-D-ribosyl)anthranilate. N-(5-Phospho-D-ribosyl)anthranilate + Diphosphate <=> Anthranilate + 5-Phospho-alpha-D-ribose 1-diphosphate (R01073, EC 2.4.2.18). Catalysed by anthranilate phosphoribosyltransferase: SiL_1189.
Step 3: N-(5-Phospho-D-ribosyl)anthranilate <=> 1-(2-Carboxyphenylamino)-1-deoxy-D-ribulose 5-phosphate (R03509, EC 5.3.1.24). Catalysed by phosphoribosylanthranilate isomerase: SiL_1188.
Step 4: 1-(2-Carboxyphenylamino)-1-deoxy-D-ribulose 5-phosphate <=> Indoleglycerol phosphate. 1-(2-Carboxyphenylamino)-1-deoxy-D-ribulose 5-phosphate <=> Indoleglycerol phosphate + CO2 + H2O (R03508, EC 4.1.1.48). Catalysed by indole-3-glycerol phosphate synthase: SiL_1185.
Step 5: Indoleglycerol phosphate <=> L-Tryptophan. L-Serine + Indoleglycerol phosphate <=> L-Tryptophan + D-Glyceraldehyde 3-phosphate + H2O (R02722, EC 4.2.1.20). Catalysed by tryptophan synthase alpha chain: SiL_1190; tryptophan synthase beta chain: SiL_0965, SiL_1191.

## Reaction sequence 4
Step 1: Acetyl-CoA + Oxaloacetate <=> Citrate. Citrate + CoA <=> Acetyl-CoA + H2O + Oxaloacetate (R00351, EC 2.3.3.1). Catalysed by citrate synthase: SiL_2567.
Step 2: Citrate <=> cis-Aconitate. Citrate <=> cis-Aconitate + H2O (R01325, EC 4.2.1.3). Catalysed by aconitate hydratase A / 2-methylisocitrate dehydratase: SiL_1014.
Step 3: cis-Aconitate <=> Isocitrate. Isocitrate <=> cis-Aconitate + H2O (R01900, EC 4.2.1.3). Catalysed by aconitate hydratase A / 2-methylisocitrate dehydratase: SiL_1014.
Step 4: Isocitrate <=> Glyoxylate. Isocitrate <=> Succinate + Glyoxylate (R00479, EC 4.1.3.1). Catalysed by isocitrate/methylisocitrate lyase: SiL_0911.
Step 5: Acetyl-CoA + Glyoxylate <=> (S)-Malate. (S)-Malate + CoA <=> Acetyl-CoA + H2O + Glyoxylate (R00472, EC 2.3.3.9). Catalysed by malate synthase: SiL_0910.
Step 6: (S)-Malate <=> Oxaloacetate. (S)-Malate + NAD+ <=> Oxaloacetate + NADH + H+ (R00342, EC 1.1.1.37). Catalysed by malate dehydrogenase: SiL_2571.

## Reaction sequence 5
Step 1: L-Aspartate <=> 4-Phospho-L-aspartate. ATP + L-Aspartate <=> ADP + 4-Phospho-L-aspartate (R00480, EC 2.7.2.4). Catalysed by aspartate kinase: SiL_1199.
Step 2: 4-Phospho-L-aspartate <=> L-Aspartate 4-semialdehyde. L-Aspartate 4-semialdehyde + Orthophosphate + NADP+ <=> 4-Phospho-L-aspartate + NADPH + H+ (R02291, EC 1.2.1.11). Catalysed by aspartate-semialdehyde dehydrogenase: SiL_1200.
Step 3: L-Aspartate 4-semialdehyde <=> L-Homoserine. L-Homoserine + NAD+ <=> L-Aspartate 4-semialdehyde + NADH + H+ (R01773, EC 1.1.1.3). Catalysed by homoserine dehydrogenase: SiL_1358. Alternatively: L-Homoserine + NADP+ <=> L-Aspartate 4-semialdehyde + NADPH + H+ (R01775, EC 1.1.1.3). Catalysed by homoserine dehydrogenase: SiL_1358.
Step 4: L-Homoserine <=> O-Phospho-L-homoserine. ATP + L-Homoserine <=> ADP + O-Phospho-L-homoserine (R01771, EC 2.7.1.39). Catalysed by homoserine kinase: SiL_0157.
Step 5: O-Phospho-L-homoserine <=> L-Threonine. O-Phospho-L-homoserine + H2O <=> L-Threonine + Orthophosphate (R01466, EC 4.2.3.1). Catalysed by threonine synthase: SiL_1198, SiL_1504.

## Reaction sequence 6
Step 1: 3-Methyl-2-oxobutanoic acid + Acetyl-CoA <=> alpha-Isopropylmalate. alpha-Isopropylmalate + CoA <=> Acetyl-CoA + 3-Methyl-2-oxobutanoic acid + H2O (R01213, EC 2.3.3.13). Catalysed by 2-isopropylmalate synthase: SiL_0192, SiL_1105, SiL_1852.
Step 2: alpha-Isopropylmalate <=> (2R,3S)-3-Isopropylmalate. alpha-Isopropylmalate <=> 2-Isopropylmaleate + H2O (R03968, EC 4.2.1.33). Catalysed by 3-isopropylmalate/(R)-2-methylmalate dehydratase large subunit: SiL_0251; 3-isopropylmalate/(R)-2-methylmalate dehydratase small subunit: SiL_0250. Then: (2R,3S)-3-Isopropylmalate <=> 2-Isopropylmaleate + H2O (R04001, EC 4.2.1.33). Catalysed by 3-isopropylmalate/(R)-2-methylmalate dehydratase large subunit: SiL_0251; 3-isopropylmalate/(R)-2-methylmalate dehydratase small subunit: SiL_0250.
Step 3: (2R,3S)-3-Isopropylmalate => 4-Methyl-2-oxopentanoate. (2R,3S)-3-Isopropylmalate + NAD+ <=> (2S)-2-Isopropyl-3-oxosuccinate + NADH + H+ (R04426, EC 1.1.1.85). Catalysed by 3-isopropylmalate dehydrogenase: SiL_1275. Then: 4-Methyl-2-oxopentanoate + CO2 <=> (2S)-2-Isopropyl-3-oxosuccinate (R01652). Non-enzymatic.

## Reaction sequence 7
Step 1: D-Glucose 1-phosphate <=> dTDP-glucose. dTTP + D-Glucose 1-phosphate <=> Diphosphate + dTDP-glucose (R02328, EC 2.7.7.24). Catalysed by glucose-1-phosphate thymidylyltransferase: SiL_0867, SiL_1613; UDP-N-acetylglucosamine diphosphorylase / glucose-1-phosphate thymidylyltransferase / UDP-N-acetylgalactosamine diphosphorylase / glucosamine-1-phosphate N-acetyltransferase / galactosamine-1-phosphate N-acetyltransferase: SiL_1256.
Step 2: dTDP-glucose <=> dTDP-4-oxo-6-deoxy-D-glucose. dTDP-glucose <=> dTDP-4-oxo-6-deoxy-D-glucose + H2O (R06513, EC 4.2.1.46). Catalysed by dTDP-glucose 4,6-dehydratase: SiL_0868.
Step 3: dTDP-4-oxo-6-deoxy-D-glucose <=> dTDP-4-dehydro-beta-L-rhamnose (R06514, EC 5.1.3.13). Catalysed by dTDP-4-dehydrorhamnose 3,5-epimerase: SiL_0760, SiL_0761, SiL_0832, SiL_0865.
Step 4: dTDP-4-dehydro-beta-L-rhamnose <=> dTDP-L-rhamnose. dTDP-L-rhamnose + NADP+ <=> dTDP-4-dehydro-beta-L-rhamnose + NADPH + H+ (R02777, EC 1.1.1.133). Catalysed by dTDP-4-dehydrorhamnose reductase: SiL_0866, SiL_2618.

## Reaction sequence 8
Step 1: Dimethylallyl diphosphate + Isopentenyl diphosphate <=> Geranyl diphosphate. Dimethylallyl diphosphate + Isopentenyl diphosphate <=> Diphosphate + Geranyl diphosphate (R01658, EC 2.5.1.1). Catalysed by geranylgeranyl diphosphate synthase, type I: SiL_1911.
Step 2: Geranyl diphosphate + Isopentenyl diphosphate <=> trans,trans-Farnesyl diphosphate. Geranyl diphosphate + Isopentenyl diphosphate <=> Diphosphate + trans,trans-Farnesyl diphosphate (R02003, EC 2.5.1.10). Catalysed by geranylgeranyl diphosphate synthase, type I: SiL_1911.
Step 3: trans,trans-Farnesyl diphosphate + Isopentenyl diphosphate <=> Geranylgeranyl diphosphate. trans,trans-Farnesyl diphosphate + Isopentenyl diphosphate <=> Diphosphate + Geranylgeranyl diphosphate (R02061, EC 2.5.1.29). Catalysed by geranylgeranyl diphosphate synthase, type I: SiL_1911.

## Reaction sequence 9 (genes listed for only part of it)
Step 1: 5-Phospho-alpha-D-ribose 1-diphosphate <=> 1-(5-Phospho-D-ribosyl)-ATP. 1-(5-Phospho-D-ribosyl)-ATP + Diphosphate <=> ATP + 5-Phospho-alpha-D-ribose 1-diphosphate (R01071, EC 2.4.2.17). Catalysed by ATP phosphoribosyltransferase: SiL_1417.
Step 2: 1-(5-Phospho-D-ribosyl)-ATP <=> Phosphoribosyl-AMP. 1-(5-Phospho-D-ribosyl)-ATP + H2O <=> Phosphoribosyl-AMP + Diphosphate (R04035, EC 3.6.1.31). Catalysed by phosphoribosyl-ATP pyrophosphohydrolase: SiL_1412.
Step 3: Phosphoribosyl-AMP <=> 5-(5-Phospho-D-ribosylaminoformimino)-1-(5-phosphoribosyl)-imidazole-4-carboxamide. Phosphoribosyl-AMP + H2O <=> 5-(5-Phospho-D-ribosylaminoformimino)-1-(5-phosphoribosyl)-imidazole-4-carboxamide (R04037, EC 3.5.4.19). Catalysed by phosphoribosyl-AMP cyclohydrolase: SiL_1410.
Step 4: 5-(5-Phospho-D-ribosylaminoformimino)-1-(5-phosphoribosyl)-imidazole-4-carboxamide <=> N-(5'-Phospho-D-1'-ribulosylformimino)-5-amino-1-(5''-phospho-D-ribosyl)-4-imidazolecarboxamide (R04640, EC 5.3.1.16). Catalysed by phosphoribosylformimino-5-aminoimidazole carboxamide ribotide isomerase: SiL_1416.
Step 5: N-(5'-Phospho-D-1'-ribulosylformimino)-5-amino-1-(5''-phospho-D-ribosyl)-4-imidazolecarboxamide <=> D-erythro-1-(Imidazol-4-yl)glycerol 3-phosphate. N-(5'-Phospho-D-1'-ribulosylformimino)-5-amino-1-(5''-phospho-D-ribosyl)-4-imidazolecarboxamide + L-Glutamine <=> D-erythro-1-(Imidazol-4-yl)glycerol 3-phosphate + 1-(5'-Phosphoribosyl)-5-amino-4-imidazolecarboxamide + L-Glutamate (R04558, EC 4.3.2.10). Catalysed by imidazole glycerol-phosphate synthase subunit HisF: SiL_1414; imidazole glycerol-phosphate synthase subunit HisH: SiL_1411.
Step 6: D-erythro-1-(Imidazol-4-yl)glycerol 3-phosphate <=> 3-(Imidazol-4-yl)-2-oxopropyl phosphate. D-erythro-1-(Imidazol-4-yl)glycerol 3-phosphate <=> 3-(Imidazol-4-yl)-2-oxopropyl phosphate + H2O (R03457, EC 4.2.1.19). Catalysed by imidazoleglycerol-phosphate dehydratase: SiL_1415.
Step 7: 3-(Imidazol-4-yl)-2-oxopropyl phosphate <=> L-Histidinol phosphate. L-Histidinol phosphate + 2-Oxoglutarate <=> 3-(Imidazol-4-yl)-2-oxopropyl phosphate + L-Glutamate (R03243, EC 2.6.1.9). Catalysed by histidinol-phosphate aminotransferase: SiL_1418, SiL_1545.
Step 8: L-Histidinol phosphate <=> L-Histidinol. Reaction R03013. No gene is listed for this step.
Step 9: L-Histidinol <=> L-Histidinal. L-Histidinol + NAD+ <=> L-Histidinal + NADH + H+ (R03012, EC 1.1.1.23). Catalysed by histidinol dehydrogenase: SiL_1413.
Step 10: L-Histidinal <=> L-Histidine. L-Histidinal + H2O + NAD+ <=> L-Histidine + NADH + H+ (R01163, EC 1.1.1.23). Catalysed by histidinol dehydrogenase: SiL_1413.

## Reaction sequence 10 (genes listed for only part of it)
Step 1: Pyruvate <=> (S)-2-Acetolactate. (S)-2-Acetolactate + CO2 <=> 2 Pyruvate (R00226, EC 2.2.1.6). Catalysed by acetolactate synthase I/II/III large subunit: SiL_0417, SiL_1431, SiL_2003.
Step 2: (S)-2-Acetolactate <=> 3-Hydroxy-3-methyl-2-oxobutanoic acid (R05071, EC 1.1.1.86). Catalysed by ketol-acid reductoisomerase: SiL_0768, SiL_1433.
Step 3: 3-Hydroxy-3-methyl-2-oxobutanoic acid <=> (R)-2,3-Dihydroxy-3-methylbutanoate. (R)-2,3-Dihydroxy-3-methylbutanoate + NADP+ <=> 3-Hydroxy-3-methyl-2-oxobutanoic acid + NADPH + H+ (R04440, EC 1.1.1.86). Catalysed by ketol-acid reductoisomerase: SiL_0768, SiL_1433.
- Alternative to steps 2-3: (S)-2-Acetolactate => (R)-2,3-Dihydroxy-3-methylbutanoate. (R)-2,3-Dihydroxy-3-methylbutanoate + NADP+ <=> (S)-2-Acetolactate + NADPH + H+ (R04439, EC 1.1.1.86). Catalysed by ketol-acid reductoisomerase: SiL_0768, SiL_1433.
Step 4: (R)-2,3-Dihydroxy-3-methylbutanoate <=> 3-Methyl-2-oxobutanoic acid. (R)-2,3-Dihydroxy-3-methylbutanoate <=> 3-Methyl-2-oxobutanoic acid + H2O (R04441, EC 4.2.1.9). Catalysed by dihydroxy-acid dehydratase: SiL_2106.
Step 5: 3-Methyl-2-oxobutanoic acid <=> L-Valine. Reaction R01214. No gene is listed for this step.
Step 6: New starting compound: 2-Oxobutanoate <=> (S)-2-Aceto-2-hydroxybutanoate. Pyruvate + 2-Oxobutanoate <=> (S)-2-Aceto-2-hydroxybutanoate + CO2 (R08648, EC 2.2.1.6). Catalysed by acetolactate synthase I/II/III large subunit: SiL_0417, SiL_1431, SiL_2003.
Step 7: (S)-2-Aceto-2-hydroxybutanoate <=> (R)-3-Hydroxy-3-methyl-2-oxopentanoate (R05069, EC 1.1.1.86). Catalysed by ketol-acid reductoisomerase: SiL_0768, SiL_1433.
Step 8: (R)-3-Hydroxy-3-methyl-2-oxopentanoate <=> (R)-2,3-Dihydroxy-3-methylpentanoate. (R)-2,3-Dihydroxy-3-methylpentanoate + NADP+ <=> (R)-3-Hydroxy-3-methyl-2-oxopentanoate + NADPH + H+ (R05068, EC 1.1.1.86). Catalysed by ketol-acid reductoisomerase: SiL_0768, SiL_1433.
Step 9: (R)-2,3-Dihydroxy-3-methylpentanoate <=> (S)-3-Methyl-2-oxopentanoic acid. (R)-2,3-Dihydroxy-3-methylpentanoate <=> (S)-3-Methyl-2-oxopentanoic acid + H2O (R05070, EC 4.2.1.9). Catalysed by dihydroxy-acid dehydratase: SiL_2106.
Step 10: (S)-3-Methyl-2-oxopentanoic acid <=> L-Isoleucine. Reaction R02199. No gene is listed for this step.

## Reaction sequence 11 (genes listed for only part of it)
Step 1: Acetyl-CoA <=> Acetoacetyl-CoA. Reaction R00238 (SiL_0166, SiL_0749, SiL_0750, SiL_1463, SiL_2285, SiL_2456, SiL_2528, SiL_0278), as in step 1 of reaction sequence 2.
Step 2: Acetoacetyl-CoA + Acetyl-CoA <=> (S)-3-Hydroxy-3-methylglutaryl-CoA. Reaction R01978 (SiL_1464), as in step 2 of reaction sequence 2.
Step 3: (S)-3-Hydroxy-3-methylglutaryl-CoA <=> (R)-Mevalonate. Reaction R02082 (SiL_1461), as in step 3 of reaction sequence 2.
Step 4: (R)-Mevalonate <=> (R)-5-Phosphomevalonate. Reaction R02245 (SiL_1611), as in step 4 of reaction sequence 2.
Step 5: (R)-5-Phosphomevalonate <=> trans-Anhydromevalonate 5-phosphate. Reaction R12894. No gene is listed for this step.
Step 6: trans-Anhydromevalonate 5-phosphate <=> Isopentenyl phosphate. trans-Anhydromevalonate 5-phosphate <=> Isopentenyl phosphate + CO2 (R12895, EC 4.1.1.126). Catalysed by flavin prenyltransferase: SiL_1556.
Step 7: From the product of step 3: (R)-Mevalonate <=> (R)-Mevalonate 3-phosphate. Reaction R10779. No gene is listed for this step.
Step 8: (R)-Mevalonate 3-phosphate <=> (R)-Mevalonate 3,5-bisphosphate. Reaction R10780. No gene is listed for this step.
Step 9: (R)-Mevalonate 3,5-bisphosphate <=> Isopentenyl phosphate. Reaction R10781. No gene is listed for this step.
Step 10: Isopentenyl phosphate <=> Isopentenyl diphosphate. ATP + Isopentenyl phosphate <=> ADP + Isopentenyl diphosphate (R10093, EC 2.7.4.26). Catalysed by isopentenyl phosphate kinase: SiL_1909.
Step 11: Isopentenyl diphosphate <=> Dimethylallyl diphosphate. Reaction R01123 (SiL_1910), as in step 7 of reaction sequence 2.

## Reaction sequence 12 (genes listed for only part of it)
Step 1: L-Glutamyl-tRNA(Glu) <=> (S)-4-Amino-5-oxopentanoate. L-Glutamyl-tRNA(Glu) + NADPH + H+ <=> (S)-4-Amino-5-oxopentanoate + tRNA(Glu) + NADP+ (R04109, EC 1.2.1.70). Catalysed by glutamyl-tRNA reductase: SiL_1809.
Step 2: (S)-4-Amino-5-oxopentanoate <=> 5-Aminolevulinate. 5-Aminolevulinate <=> (S)-4-Amino-5-oxopentanoate (R02272, EC 5.4.3.8). Catalysed by glutamate-1-semialdehyde 2,1-aminomutase: SiL_1807.
Step 3: 5-Aminolevulinate <=> Porphobilinogen. 2 5-Aminolevulinate <=> Porphobilinogen + 2 H2O (R00036, EC 4.2.1.24). Catalysed by porphobilinogen synthase: SiL_1808.
Step 4: Porphobilinogen <=> Hydroxymethylbilane. 4 Porphobilinogen + H2O <=> Hydroxymethylbilane + 4 Ammonia (R00084, EC 2.5.1.61). Catalysed by hydroxymethylbilane synthase: SiL_1806.
Step 5: Hydroxymethylbilane <=> Uroporphyrinogen III. Hydroxymethylbilane <=> Uroporphyrinogen III + H2O (R03165, EC 4.2.1.75). Catalysed by uroporphyrinogen-III synthase: SiL_1805.
Step 6: Uroporphyrinogen III <=> Precorrin 2. 2 S-Adenosyl-L-methionine + Uroporphyrinogen III <=> 2 S-Adenosyl-L-homocysteine + Precorrin 2 (R03194, EC 2.1.1.107). Catalysed by uroporphyrin-III C-methyltransferase: SiL_0218, SiL_2270.
Step 7: Precorrin 2 <=> Sirohydrochlorin. Precorrin 2 + NAD+ <=> Sirohydrochlorin + NADH + H+ (R03947, EC 1.3.1.76). Catalysed by precorrin-2 dehydrogenase: SiL_1810.
Step 8: Sirohydrochlorin <=> Siroheme. Reaction R02864. No gene is listed for this step.

## Reaction sequence 13 (genes listed for only part of it)
Step 1: Ammonia <=> L-Glutamine. ATP + L-Glutamate + Ammonia <=> ADP + Orthophosphate + L-Glutamine (R00253, EC 6.3.1.2). Catalysed by glutamine synthetase: SiL_0224, SiL_1626, SiL_2593.
Step 2: L-Glutamine <=> Carbamoyl phosphate. 2 ATP + L-Glutamine + HCO3- + H2O <=> 2 ADP + Orthophosphate + L-Glutamate + Carbamoyl phosphate (R00575, EC 6.3.5.5). Catalysed by carbamoyl-phosphate synthase large subunit: SiL_1372; carbamoyl-phosphate synthase small subunit: SiL_1373.
Step 3: Carbamoyl phosphate <=> L-Citrulline. Carbamoyl phosphate + L-Ornithine <=> Orthophosphate + L-Citrulline (R01398, EC 2.1.3.3). Catalysed by ornithine carbamoyltransferase: SiL_1203.
Step 4: L-Citrulline <=> N-(L-Arginino)succinate. ATP + L-Citrulline + L-Aspartate <=> AMP + Diphosphate + N-(L-Arginino)succinate (R01954, EC 6.3.4.5). Catalysed by argininosuccinate synthase: SiL_1375.
Step 5: N-(L-Arginino)succinate <=> L-Arginine. N-(L-Arginino)succinate <=> Fumarate + L-Arginine (R01086, EC 4.3.2.1). Catalysed by argininosuccinate lyase: SiL_1374.
Step 6: L-Arginine <=> CO2 + Ammonia. Reaction R13308. No gene is listed for this step.

## Reaction sequence 14 (genes listed for only part of it)
Step 1: D-Glucose 1-phosphate <=> ADP-glucose. Reaction R00948. No gene is listed for this step.
Step 2: ADP-glucose <=> Amylose. ADP-glucose + Amylose <=> ADP + Amylose (R02421, EC 2.4.1.21). Catalysed by starch synthase: SiL_1097.
Step 3: Amylose <=> Starch. Reaction R02110. No gene is listed for this step.
Step 4: Starch <=> Maltodextrin. Starch + n H2O <=> (n+1) Maltodextrin (R11261, EC 3.2.1.68). Catalysed by isoamylase: SiL_0518.
Step 5: Maltodextrin <=> 1-alpha-D-[(1->4)-alpha-D-Glucosyl](n-1)-alpha-D-glucopyranoside (R01824, EC 5.4.99.15). Catalysed by (1->4)-alpha-D-glucan 1-alpha-D-glucosylmutase: SiL_0519.
Step 6: 1-alpha-D-[(1->4)-alpha-D-Glucosyl](n-1)-alpha-D-glucopyranoside <=> alpha,alpha-Trehalose. 1-alpha-D-[(1->4)-alpha-D-Glucosyl](n-1)-alpha-D-glucopyranoside + H2O <=> alpha,alpha-Trehalose + Maltodextrin (R11256, EC 3.2.1.141). Catalysed by maltooligosyltrehalose trehalohydrolase: SiL_0517.

## Reaction sequence 15
Step 1: Chorismate <=> Prephenate (R01715, EC 5.4.99.5). Catalysed by chorismate mutase / prephenate dehydrogenase: SiL_1689.
Step 2: Prephenate <=> Phenylpyruvate. Prephenate <=> Phenylpyruvate + H2O + CO2 (R01373, EC 4.2.1.51). Catalysed by prephenate dehydratase: SiL_1743.
Step 3: Phenylpyruvate <=> L-Phenylalanine. L-Phenylalanine + 2-Oxoglutarate <=> Phenylpyruvate + L-Glutamate (R00694, EC 2.6.1.1, 2.6.1.9). Catalysed by aspartate aminotransferase: SiL_1184; histidinol-phosphate aminotransferase: SiL_1418, SiL_1545.

## Reaction sequence 16 (genes listed for only part of it)
Step 1: Siroheme <=> 12,18-Didecarboxysiroheme. Reaction R12000. No gene is listed for this step.
Step 2: 12,18-Didecarboxysiroheme <=> Fe-coproporphyrin III (R12001). Catalysed by Fe-coproporphyrin III synthase: SiL_0778.
Step 3: Fe-coproporphyrin III <=> Heme. Fe-coproporphyrin III + 2 S-Adenosyl-L-methionine <=> Heme + 2 CO2 + 2 5'-Deoxyadenosine + 2 L-Methionine (R12002, EC 1.3.98.6). Catalysed by AdoMet-dependent heme synthase: SiL_0777.

## Further reactions
- 7,9,12-Octaketide intermediate 3 <=> Octaketide bicyclic intermediate. 7,9,12-Octaketide intermediate 3 <=> Octaketide bicyclic intermediate + H2O (R09305, EC 4.-.-.-). Catalysed by cyclase: SiL_0296.
- 3-Oxo-OPC8-CoA <=> OPC6-CoA. OPC6-CoA + Acetyl-CoA <=> CoA + 3-Oxo-OPC8-CoA (R07891, EC 2.3.1.16). Catalysed by acetyl-CoA acyltransferase: SiL_0278.
- 3-Oxo-OPC6-CoA <=> OPC4-CoA. OPC4-CoA + Acetyl-CoA <=> CoA + 3-Oxo-OPC6-CoA (R07895, EC 2.3.1.16). Catalysed by acetyl-CoA acyltransferase: SiL_0278.
- 3-Oxo-OPC4-CoA <=> (+)-7-Isojasmonic acid CoA. (+)-7-Isojasmonic acid CoA + Acetyl-CoA <=> CoA + 3-Oxo-OPC4-CoA (R07899, EC 2.3.1.16). Catalysed by acetyl-CoA acyltransferase: SiL_0278.
- L-Glutamate <=> L-Glutamyl-tRNA(Glu). tRNA(Glu) + L-Glutamate + ATP <=> L-Glutamyl-tRNA(Glu) + Diphosphate + AMP (R05578, EC 6.1.1.17). Catalysed by glutamyl-tRNA synthetase: SiL_1884.
- 2-Phosphoglycolate <=> Glycolate. 2-Phosphoglycolate + H2O <=> Glycolate + Orthophosphate (R01334, EC 3.1.3.18). Catalysed by phosphoglycolate phosphatase: SiL_1883.
- Glycolate + Oxygen <=> Glyoxylate + Hydrogen peroxide (R00475, EC 1.1.3.15). Catalysed by glycolate dehydrogenase FAD-linked subunit: SiL_0411, SiL_2058.
- Glyoxylate + L-Glutamate <=> 2-Oxoglutarate + Glycine. Glycine + 2-Oxoglutarate <=> Glyoxylate + L-Glutamate (R00372, EC 2.6.1.-). Catalysed by 2-aminoadipate transaminase: SiL_1873.
- Glycine <=> L-Serine. 5,10-Methylenetetrahydrofolate + Glycine + H2O <=> Tetrahydrofolate + L-Serine (R00945, EC 2.1.2.1). Catalysed by glycine hydroxymethyltransferase: SiL_1460.
- Glycine <=> Ammonia. Glycine + Tetrahydrofolate + NAD+ <=> 5,10-Methylenetetrahydrofolate + Ammonia + CO2 + NADH + H+ (R01221, EC 1.4.1.27). Catalysed by glycine cleavage system P protein (glycine dehydrogenase) subunit 1: SiL_1162; glycine cleavage system P protein (glycine dehydrogenase) subunit 2: SiL_1163; dihydrolipoyl dehydrogenase: SiL_0985, SiL_2589; glycine cleavage system T protein (aminomethyltransferase): SiL_1161; glycine cleavage system H protein: SiL_1003, SiL_1041, SiL_1160.
- D-Ribulose 5-phosphate <=> L-3,4-Dihydroxybutan-2-one 4-phosphate. D-Ribulose 5-phosphate <=> L-3,4-Dihydroxybutan-2-one 4-phosphate + Formate (R07281, EC 4.1.99.12). Catalysed by 3,4-dihydroxy 2-butanone 4-phosphate synthase: SiL_1589.
- 5-Amino-6-(1-D-ribitylamino)uracil + L-3,4-Dihydroxybutan-2-one 4-phosphate <=> 6,7-Dimethyl-8-(D-ribityl)lumazine. 5-Amino-6-(1-D-ribitylamino)uracil + L-3,4-Dihydroxybutan-2-one 4-phosphate <=> 6,7-Dimethyl-8-(D-ribityl)lumazine + 2 H2O + Orthophosphate (R04457, EC 2.5.1.78). Catalysed by 6,7-dimethyl-8-ribityllumazine synthase: SiL_1591.
- 6,7-Dimethyl-8-(D-ribityl)lumazine <=> Riboflavin. 2 6,7-Dimethyl-8-(D-ribityl)lumazine <=> Riboflavin + 5-Amino-6-(1-D-ribitylamino)uracil (R00066, EC 2.5.1.9). Catalysed by riboflavin synthase: SiL_1590.
- FMN <=> FAD. ATP + FMN <=> Diphosphate + FAD (R00161, EC 2.7.7.2). Catalysed by FAD synthetase: SiL_1132.
- Demethylmenaquinol <=> Menaquinol. Demethylmenaquinol + S-Adenosyl-L-methionine <=> Menaquinol + S-Adenosyl-L-homocysteine (R09736, EC 2.1.1.163). Catalysed by demethylmenaquinone methyltransferase / 2-methoxy-6-polyprenyl-1,4-benzoquinol methylase: SiL_0690.
- 4-Hydroxybenzoate + all-trans-Polyprenyl diphosphate <=> 4-Hydroxy-3-polyprenylbenzoate. all-trans-Polyprenyl diphosphate + 4-Hydroxybenzoate <=> 4-Hydroxy-3-polyprenylbenzoate + Diphosphate (R05000, EC 2.5.1.39). Catalysed by 4-hydroxybenzoate polyprenyltransferase: SiL_1853.
- 4-Hydroxy-3-polyprenylbenzoate <=> 2-Polyprenylphenol. 2-Polyprenylphenol + CO2 <=> 4-Hydroxy-3-polyprenylbenzoate (R04985, EC 4.1.1.98). Catalysed by 4-hydroxy-3-polyprenylbenzoate decarboxylase: SiL_1197; flavin prenyltransferase: SiL_1556.
- 2-Methoxy-6-all-trans-polyprenyl-1,4-benzoquinol <=> 5-Methoxy-2-methyl-3-(all-trans-polyprenyl)benzene-1,4-diol. S-Adenosyl-L-methionine + 2-Methoxy-6-all-trans-polyprenyl-1,4-benzoquinol <=> S-Adenosyl-L-homocysteine + 5-Methoxy-2-methyl-3-(all-trans-polyprenyl)benzene-1,4-diol (R09737, EC 2.1.1.201). Catalysed by demethylmenaquinone methyltransferase / 2-methoxy-6-polyprenyl-1,4-benzoquinol methylase: SiL_0690.
- D-Fructose 6-phosphate <=> D-Mannose 6-phosphate. D-Mannose 6-phosphate <=> D-Fructose 6-phosphate (R00772, EC 5.3.1.8). Catalysed by glucose/mannose-6-phosphate isomerase: SiL_0091.

Name of this pathway: Biosynthesis of secondary metabolites - Saccharolobus islandicus LAL14/1
KEGG pathway sic01110
Class: Pathway map
